One carbon pool by folate in Rickettsia bellii (strain OSU 85-389)
Subsystem of Path2Models BMID000000140348, a genome-scale metabolic model of Rickettsia bellii (strain OSU 85-389). It holds 23 reactions and 10 genes.
The model assigns no subsystems; reactions are grouped by the KEGG pathway of their KEGG reaction, so a group may be only a fragment of its pathway. Arrows are two-way because the pipeline did not curate directions.

reaction | equation | compartment | EC | gene rule | PMID
MNXR16754_i: 5,10-methylenetetrahydrofolate,NADPH:dUMP C-methyltransferase | H(+) + (6R)-5,10-methylenetetrahydrofolate + dUMP + NADPH <-> dTMP + NADP(+) + (6S)-5,6,7,8-tetrahydrofolate | intracellular | 2.1.1.148 | A1I_06415 or MetaCyc_GH75_1217_MONOMER | -
MNXR5095_i: 5,10-Methylenetetrahydrofolate:dUMP C-methyltransferase | (6R)-5,10-methylenetetrahydrofolate + dUMP <-> dTMP + dihydrofolate(2-) | intracellular | 2.1.1.45 | MetaCyc_GH75_34_MONOMER | -
MNXR14705_i: 5,6,7,8-tetrahydrofolate:NAD+ oxidoreductase | H(+) + NADH(2-) + dihydrofolate(2-) <-> (6S)-5,6,7,8-tetrahydrofolate + NAD(+) | intracellular | 1.5.1.3 | A1I_00175 | -
MNXR14999_i: dihydrofolate:NAD+ oxidoreductase | H(+) + NADH(2-) + folate <-> dihydrofolate(2-) + NAD(+) | intracellular | 1.5.1.3 | A1I_00175 | -
MNXR1561_i: 5,6,7,8-tetrahydrofolate:NADP+ oxidoreductase | H(+) + dihydrofolate(2-) + NADPH <-> NADP(+) + (6S)-5,6,7,8-tetrahydrofolate | intracellular | 1.5.1.3 | A1I_00175 or MetaCyc_GH75_34_MONOMER | -
MNXR2269_i: dihydrofolate:NADP+ oxidoreductase | H(+) + NADPH + folate <-> dihydrofolate(2-) + NADP(+) | intracellular | 1.5.1.3 | A1I_00175 | -
MNXR3642_i: 5,10-methylenetetrahydrofolate:NADP+ oxidoreductase | (6R)-5,10-methylenetetrahydrofolate + NADP(+) <-> (6R)-5,10-methenyltetrahydrofolate + NADPH | intracellular | 1.5.1.5 | A1I_03740 or MetaCyc_GH75_703_MONOMER | -
MNXR3641_i: 5,10-Methenyltetrahydrofolate 5-hydrolase (decyclizing) | H2O + (6R)-5,10-methenyltetrahydrofolate <-> H(+) + 10-formyltetrahydrofolate(2-) | intracellular | 3.5.4.9, 6.3.4.3 | A1I_03740 or MetaCyc_GH75_703_MONOMER | -
MNXR55425_i: 10-Formyltetrahydrofolate:L-methionyl-tRNA N-formyltransferase | (6S)-5,6,7,8-tetrahydrofolate + N-formylmethionyl-tRNA(fMet) <-> 10-formyltetrahydrofolate(2-) + Met-tRNA(Met) | intracellular | 2.1.2.9 | A1I_03210 | -
MNXR2317_i: 10-Formyltetrahydrofolate amidohydrolase | H2O + 10-formyltetrahydrofolate(2-) <-> H(+) + formate + (6S)-5,6,7,8-tetrahydrofolate | intracellular | 3.5.1.10 | - | -
MNXR2319_i: Formate:tetrahydrofolate ligase (ADP-forming) | ATP + formate + (6S)-5,6,7,8-tetrahydrofolate <-> 10-formyltetrahydrofolate(2-) + ADP + phosphate | intracellular | 3.5.4.9, 6.3.4.3 | - | -
MNXR2551_i: 10-Formyltetrahydrofolate:5'-phosphoribosylglycinamide formyltransferase | H(+) + N(2)-formyl-N(1)-(5-phospho-D-ribosyl)glycinamide(2-) + (6S)-5,6,7,8-tetrahydrofolate <-> 10-formyltetrahydrofolate(2-) + N(1)-(5-phospho-D-ribosyl)glycinamide(1-) | intracellular | 2.1.2.2 | - | -
MNXR2619_i: 5,10-Methylenetetrahydrofolate:glycine hydroxymethyltransferase | (6R)-5,10-methylenetetrahydrofolate + H2O + glycine <-> L-serine + (6S)-5,6,7,8-tetrahydrofolate | intracellular | 2.1.2.1 | A1I_00320 or MetaCyc_GH75_59_MONOMER | -
MNXR14706_i: 5,6,7,8-tetrahydrofolate:NAD+ oxidoreductase | 2 H(+) + 2 NADH(2-) + folate <-> (6S)-5,6,7,8-tetrahydrofolate + 2 NAD(+) | intracellular | 1.5.1.3 | A1I_00175 | -
MNXR3643_i: 5,10-methylenetetrahydrofolate:NAD+ oxidoreductase | (6R)-5,10-methylenetetrahydrofolate + NAD(+) <-> NADH(2-) + (6R)-5,10-methenyltetrahydrofolate | intracellular | 1.5.1.15, 1.5.1.5 | A1I_03740 or MetaCyc_GH75_703_MONOMER | -
MNXR55443_i: 5-Formyltetrahydrofolate cyclo-ligase (ADP-forming) | H(+) + ATP + 5-Formyltetrahydrofolate <-> H(+) + (6R)-5,10-methenyltetrahydrofolate + ADP + phosphate | intracellular | 6.3.3.2 | A1I_02425 | -
MNXR3644_i: 5-methyltetrahydrofolate:NAD+ oxidoreductase | H(+) + NADH(2-) + (6R)-5,10-methylenetetrahydrofolate <-> 5-methyltetrahydrofolate(2-) + NAD(+) | intracellular | 1.5.1.20 | - | -
MNXR3495_i: 5-Methyltetrahydrofolate:L-homocysteine S-methyltransferase | L-methionine zwitterion + (6S)-5,6,7,8-tetrahydrofolate <-> homocysteine zwitterion + 5-methyltetrahydrofolate(2-) | intracellular | 2.1.1.13, 2.1.1.14 | - | -
MNXR15078_i: Trimethylsulfonium:tetrahydrofolate N-methyltransferase | H(+) + 5-methyltetrahydrofolate(2-) + dimethyl sulfide <-> trimethylsulfonium + (6S)-5,6,7,8-tetrahydrofolate | intracellular | 2.1.1.19 | - | -
MNXR14707_i: 5,6,7,8-tetrahydrofolate:NADP+ oxidoreductase | 2 H(+) + 2 NADPH + folate <-> 2 NADP(+) + (6S)-5,6,7,8-tetrahydrofolate | intracellular | 1.5.1.3 | A1I_00175 | -
MNXR14750_i: 5,10-Methylenetetrahydrofolate:D-alanine 2-hydroxymethyltransferase | D-alanine zwitterion + (6R)-5,10-methylenetetrahydrofolate + H2O <-> 2-methylserine zwitterion + (6S)-5,6,7,8-tetrahydrofolate | intracellular | 2.1.2.7 | A1I_00320 | -
MNXR55550_i: S-aminomethyldihydrolipoylprotein:(6S)-tetrahydrofolate aminomethyltransferase (ammonia-forming) | NH4(+) + dihydrolipoylprotein + (6R)-5,10-methylenetetrahydrofolate <-> (6S)-5,6,7,8-tetrahydrofolate + S(8)-aminomethyldihydrolipoylprotein | intracellular | 2.1.2.10 | A1I_00320 | -
MNXR8683_i: 5-methyltetrahydrofolate:ferredoxin oxidoreductase | 2 H(+) + 2 reduced ferredoxin + (6R)-5,10-methylenetetrahydrofolate <-> 2 oxidized ferredoxin + 5-methyltetrahydrofolate(2-) | intracellular | 1.5.7.1 | - | -